One subsystem of Lactobacillus plantarum strain RI-265 (Tjmoutinho/Lactobacillus), a genome-scale metabolic model of Lactiplantibacillus plantarum: 15 reactions and 15 genes.
The model file names no subsystems; reactions are grouped by the subsystem or pathway that their identifiers have in BiGG, VMH, KEGG or MetaCyc, so a group may be only a fragment of its pathway.

- 2-Oxoglutarate + L-histidinol-phosphate ⇌ L-Glutamate + imidazole acetol-phosphate in the cytosol. 5-Amino-2-oxopentanoate:2-oxoglutarate aminotransferase (EC 2.6.1.9), encoded by 1590_._622_._peg_._188.
- L-Glutamate + Formamide → H2O + N-Formimino-L-glutamate in the cytosol. N-Formimino-L-glutamate formiminohydrolase (EC 3.5.3.8), encoded by 1590_._622_._peg_._2614.
- L-Glutamate + 5-Formiminotetrahydrofolate ⇌ Tetrahydrofolate + N-Formimino-L-glutamate in the cytosol. 5-Formiminotetrahydrofolate:L-glutamate N-formiminotransferase (EC 2.1.2.5), encoded by 1590_._622_._peg_._2850.
- ATP + PRPP → PPi + H+ + Phosphoribosyl-ATP in the cytosol. 1-(5-phospho-D-ribosyl)-ATP:diphosphate phospho-alpha-D-ribosyl-transferase (EC 2.4.2.17), encoded by 1590_._622_._peg_._197.
- H2O + Phosphoribosyl-ATP → PPi + 2 H+ + Phosphoribosyl-AMP in the cytosol. Phosphoribosyl-ATP pyrophosphohydrolase (EC 3.6.1.31), encoded by 1590_._622_._peg_._189 and 1590_._622_._peg_._190.
- H2O + Phosphoribosyl-AMP ⇌ phosphoribosylformiminoaicar-phosphate in the cytosol. 1-(5-phospho-D-ribosyl)-AMP 1,6-hydrolase (EC 3.5.4.19), encoded by 1590_._622_._peg_._189 and 1590_._622_._peg_._190.
- H+ + phosphoribosylformiminoaicar-phosphate ⇌ phosphoribulosylformimino-AICAR-phosphate in the cytosol. N-(5'-Phospho-D-ribosylformimino)-5-amino-1- (5''-phospho-D-ribosyl)-4-imidazolecarboxamide ketol-isomerase (EC 5.3.1.16), encoded by 1590_._622_._peg_._192.
- L-Glutamine + phosphoribulosylformimino-AICAR-phosphate → L-Glutamate + 2 H+ + D-erythro-imidazol-glycerol-phosphate + AICAR in the cytosol. Imidazole-glycerol-3-phosphate synthase (EC 2.4.2.-, 4.1.3.-, 4.3.2.10), encoded by 1590_._622_._peg_._191.
- D-erythro-imidazol-glycerol-phosphate → H2O + imidazole acetol-phosphate in the cytosol. D-erythro-1-(Imidazol-4-yl)glycerol 3-phosphate hydro-lyase (EC 4.2.1.19), encoded by 1590_._622_._peg_._194 or 1590_._622_._peg_._2699.
- H2O + L-histidinol-phosphate → Phosphate + L-Histidinol in the cytosol. L-Histidinol-phosphate phosphohydrolase (EC 3.1.3.15), encoded by 1590_._622_._peg_._198.
- NAD + L-Histidinol ⇌ NADH + H+ + L-Histidinal in the cytosol. L-Histidinol:NAD+ oxidoreductase (EC 1.1.1.23), encoded by 1590_._622_._peg_._195 or 1590_._622_._peg_._195.
- H2O + NAD + L-Histidinal → NADH + 2 H+ + L-Histidine in the cytosol. L-Histidinal:NAD+ oxidoreductase (EC 1.1.1.23), encoded by 1590_._622_._peg_._195 or 1590_._622_._peg_._195.
- H2O + Anserine ⇌ beta-Alanine + 1-Methylhistidine in the cytosol. beta-Alanyl-N(pai)-methyl-L-histidine hydrolase (EC 3.4.13.20, 3.4.13.5), encoded by 1590_._622_._peg_._587.
- H2O + N-Formyl-L-aspartate ⇌ L-Aspartate + Formate in the cytosol. N-Formyl-L-aspartate amidohydrolase (EC 3.5.1.15, 3.5.1.8), encoded by 1590_._622_._peg_._240.
- H2O + NAD + Imidazole acetaldehyde → NADH + 2 H+ + 4-Imidazoleacetate in the cytosol. Imidazole acetaldehyde:NAD+ oxidoreductase (EC 1.2.1.3), encoded by 1590_._622_._peg_._1392.

Subsystem: Histidine metabolism